AGORA2 Helicobacter pylori UM045: Peptide metabolism
Organism: Helicobacter pylori UM045
18 reactions and 2 genes.
Reactions are grouped by the subsystem they have in other AGORA2 strains.

reaction | equation | compartment | EC | gene rule | PMID
Hydrolysis of L-alanyl-L-aspartate | L-alanyl-L-aspartate + Water <=> L-alanine + L-aspartate | cytoplasm | 3.4.11.23 | H268_RS0107840 or H268_RS0101610 | -
Hydrolysis of L-alanyl-L-glutamine | L-alanyl-L-glutamine + Water <=> L-alanine + L-glutamine | cytoplasm | 3.4.11.23 | H268_RS0107840 or H268_RS0101610 | -
Hydrolysis of L-alanyl-L-glutamate | L-alanyl-L-glutamate + Water <=> L-alanine + L-glutamate | cytoplasm | 3.4.11.23 | H268_RS0107840 or H268_RS0101610 | -
Hydrolysis of L-alanylglycine | L-alanylglycine + Water <=> L-alanine + Glycine | cytoplasm | 3.4.11.23 | H268_RS0107840 or H268_RS0101610 | -
Hydrolysis of L-alanyl-L-histidine | L-alanyl-L-histidine + Water <=> L-alanine + L-histidine | cytoplasm | 3.4.11.23 | H268_RS0107840 or H268_RS0101610 | -
Hydrolysis of L-alanyl-L-leucine | L-alanyl-L-leucine + Water <=> L-alanine + L-leucine | cytoplasm | 3.4.11.23 | H268_RS0107840 or H268_RS0101610 | -
Hydrolysis of L-alanyl-L-threonine | L-alanyl-L-threonine + Water <=> L-alanine + L-threonine | cytoplasm | 3.4.11.23 | H268_RS0107840 or H268_RS0101610 | -
Hydrolysis of L-methionyl-L-alanine | Water + L-methionyl-L-alanine <=> L-alanine + L-methionine | cytoplasm | 3.4.11.23 | H268_RS0107840 or H268_RS0101610 | -
Hydrolysis of Glycyl-L-methionine | Glycyl-L-methionine + Water <=> Glycine + L-methionine | cytoplasm | 3.4.11.23 | H268_RS0107840 or H268_RS0101610 | -
Hydrolysis of Glycyl-L-asparagine | Glycyl-L-asparagine + Water <=> L-asparagine + Glycine | cytoplasm | 3.4.11.23 | H268_RS0107840 or H268_RS0101610 | -
Hydrolysis of Glycyl-L-aspartate | Glycyl-L-aspartate + Water <=> L-aspartate + Glycine | cytoplasm | 3.4.11.23 | H268_RS0107840 or H268_RS0101610 | -
Hydrolysis of Glycyl-L-glutamine | Glycyl-L-glutamine + Water <=> L-glutamine + Glycine | cytoplasm | 3.4.11.23 | H268_RS0107840 or H268_RS0101610 | -
Hydrolysis of Glycyl-L-glutamate | Glycyl-L-glutamate + Water <=> L-glutamate + Glycine | cytoplasm | 3.4.11.23 | H268_RS0107840 or H268_RS0101610 | -
Hydrolysis of Glycylleucine | Glycylleucine + Water <=> Glycine + L-leucine | cytoplasm | 3.4.11.2 | H268_RS0107840 or H268_RS0101610 | -
Hydrolysis of Glycylphenylalanine | Glycylphenylalanine + Water <=> Glycine + L-phenylalanine | cytoplasm | 3.4.11.2 | H268_RS0107840 or H268_RS0101610 | -
Hydrolysis of Prolylglycine | Glycylproline + Water <=> Glycine + L-proline | cytoplasm | 3.4.13.18 | H268_RS0107840 or H268_RS0101610 | -
Hydrolysis of Glycyl-L-tyrosine | Glycyl-L-tyrosine + Water <=> Glycine + L-tyrosine | cytoplasm | 3.4.11.23 | H268_RS0107840 or H268_RS0101610 | -
Gly-Cys aminopeptidase | Gly-Cys + Water => L-cysteine + Glycine | cytoplasm | - | H268_RS0107840 or H268_RS0101610 | -